adipate degradation in an organism or community that the file does not name
Subsystem of filtered-Reactions.tbl (DriesClose/Validation-PaRMMoSaHN), a genome-scale metabolic model of an organism or community that the file does not name. It holds 20 reactions and 3 genes.

reaction | equation | compartment | EC | gene rule | PMID
rxn00598_c0: Succinyl-CoA:acetyl-CoA C-acyltransferase | CoA + 3-Oxoadipyl-CoA => Acetyl-CoA + Succinyl-CoA | cytosol | 2.3.1.9, 2.3.1.16 | HFBJIN_02335 or HFBJIN_18645 | -
rxn01451_c0: (S)-3-Hydroxybutanoyl-CoA:NAD+ oxidoreductase | NAD + (S)-3-Hydroxybutyryl-CoA <=> H+ + NADH + Acetoacetyl-CoA | cytosol | 1.1.1.35 | HFBJIN_01740 | -
rxn03239_c0: (S)-3-Hydroxyhexadecanoyl-CoA:NAD+ oxidoreductase | NAD + (S)-3-Hydroxyhexadecanoyl-CoA <=> H+ + NADH + 3-Oxopalmitoyl-CoA | cytosol | 1.1.1.35 | HFBJIN_01740 | -
rxn03242_c0: (S)-3-Hydroxydodecanoyl-CoA:NAD+ oxidoreductase | NAD + (S)-3-Hydroxydodecanoyl-CoA <=> H+ + NADH + 3-Oxododecanoyl-CoA | cytosol | 1.1.1.35 | HFBJIN_01740 | -
rxn03244_c0: (S)-Hydroxydecanoyl-CoA:NAD+ oxidoreductase | NAD + (S)-Hydroxydecanoyl-CoA <=> H+ + NADH + 3-Oxodecanoyl-CoA | cytosol | 1.1.1.35 | HFBJIN_01740 | -
rxn03246_c0: (S)-Hydroxyoctanoyl-CoA:NAD+ oxidoreductase | NAD + (S)-Hydroxyoctanoyl-CoA <=> H+ + NADH + 3-Oxooctanoyl-CoA | cytosol | 1.1.1.35 | HFBJIN_01740 | -
rxn03249_c0: (S)-Hydroxyhexanoyl-CoA:NAD+ oxidoreductase | NAD + (S)-Hydroxyhexanoyl-CoA <=> H+ + NADH + 3-Oxohexanoyl-CoA | cytosol | 1.1.1.35 | HFBJIN_01740 | -
rxn03287_c0: 3alpha,7alpha,24-trihydroxy-5beta-cholestanoyl-CoA:NAD+ oxidoreductase | NAD + 3alpha,7alpha,24-Trihydroxy-5beta-cholestanoyl-CoA <=> H+ + NADH + 3alpha,7alpha-Dihydroxy-5beta-24-oxocholestanoyl-CoA | cytosol | 1.1.1.35 | HFBJIN_01740 | -
rxn03289_c0: 3alpha,7alpha,12alpha,24-tetrahydroxy-5beta-cholestanoyl-CoA:NAD+ oxidoreductase | NAD + 3alpha,7alpha,12alpha,24-Tetrahydroxy-5beta-cholestanoyl-CoA <=> H+ + NADH + 3alpha,7alpha,12alpha-Trihydroxy-5beta-24-oxocholestanoyl-CoA | cytosol | 1.1.1.35 | HFBJIN_01740 | -
rxn15495_c0: 3alpha,7alpha,12alpha,24-tetrahydroxy-5beta-cholestanoyl-CoA:NAD+ oxidoreductase | NAD + (24R,25R)-3alpha,7alpha,12alpha,24-Tetrahydroxy-5beta-cholestan-26- oyl-CoA <=> H+ + NADH + 3alpha,7alpha,12alpha-Trihydroxy-5beta-24-oxocholestanoyl-CoA | cytosol | 1.1.1.35 | HFBJIN_01740 | -
rxn03860_c0: (3S)-3-Hydroxyacyl-CoA:NAD+ oxidoreductase | NAD + (Hydroxymethylphenyl)succinyl-CoA <=> H+ + NADH + Benzoylsuccinyl-CoA | cytosol | 1.1.1.35 | HFBJIN_01740 | -
rxn04750_c0: (S)-3-hydroxyacyl-CoA:NAD+ oxidoreductase | H+ + NADH + 3-Oxoadipyl-CoA => NAD + (3S)-3-Hydroxyadipyl-CoA | cytosol | 1.1.1.35 | HFBJIN_01740 | -
rxn06037_c0: (3S)-3-Hydroxyacyl-CoA:NAD+ oxidoreductase | NAD + (S)-3-Hydroxyacyl-CoA <=> H+ + NADH + 3-Oxoacyl-CoA | cytosol | 1.1.1.35 | HFBJIN_01740 | -
rxn06777_c0: (S)-3-Hydroxytetradecanoyl-CoA:NAD+ oxidoreductase | H+ + NADH + 3-Oxotetradecanoyl-CoA => NAD + (S)-3-Hydroxytetradecanoyl-CoA | cytosol | 1.1.1.35 | HFBJIN_01740 | -
rxn07680_c0: rxn07680 | NAD + 3-Hydroxy-OPC8-CoA <=> H+ + NADH + 3-Oxo-OPC8-CoA | cytosol | 1.1.1.35 | HFBJIN_01740 | -
rxn07684_c0: rxn07684 | NAD + 3-Hydroxy-OPC6-CoA <=> H+ + NADH + 3-Oxo-OPC6-CoA | cytosol | 1.1.1.35 | HFBJIN_01740 | -
rxn07688_c0: rxn07688 | NAD + 3-Hydroxy-OPC4-CoA <=> H+ + NADH + 3-Oxo-OPC4-CoA | cytosol | 1.1.1.35 | HFBJIN_01740 | -
rxn07883_c0: 3-hydroxy-5-methylhex-4-enoyl-CoA:NAD+ oxidoreductase | NAD + 3-Hydroxy-5-methylhex-4-enoyl-CoA <=> H+ + NADH + 5-Methyl-3-oxo-4-hexenoyl-CoA | cytosol | 1.1.1.35 | HFBJIN_01740 | -
rxn08700_c0: 3-hydroxyacyl-CoA dehydrogenase (3-oxooctadecanoyl-CoA) | NAD + (S)-3-Hydroxyoctadecanoyl-CoA => H+ + NADH + 3-Oxostearoyl-CoA | cytosol | 1.1.1.35 | HFBJIN_01740 | -
rxn15510_c0: 3-Hydroxy-2-methylpropanoate:NAD+ oxidoreductase | NAD + (2R)-3-hydroxy-2-methylpropanoate <=> H+ + NADH + (2S)-2-methyl-3-oxopropanoate | cytosol | 1.1.1.35 | HFBJIN_01740 | -

Genes: HFBJIN_02335, HFBJIN_18645, HFBJIN_01740